One subsystem of Lreu_lpuph (Lactobacillus_reuteri_MM41A_GEM), a genome-scale metabolic model of Limosilactobacillus reuteri: 16 reactions and 53 genes.
The model file names no subsystems; reactions are grouped by the subsystem or pathway that their identifiers have in BiGG, VMH, KEGG or MetaCyc, so a group may be only a fragment of its pathway.

- D-Glycerate 2-phosphate ⇌ H2O + Phosphoenolpyruvate in the cytosol. Enolase (EC 4.2.1.11), encoded by ECQ_RS0103585 or lp_1920_missing. Rhea 10164, 10165; KEGG R00658; MetaNetX MNXR97932.
- ADP + H+ + Phosphoenolpyruvate → ATP + Pyruvate in the cytosol. Pyruvate kinase (EC 2.7.1.40), encoded by b1854_missing or ECQ_RS0104775. Rhea 18157, 18158; KEGG R00200; MetaNetX MNXR103371.
- L-Lactate + Nicotinamide adenine dinucleotide ⇌ H+ + Nicotinamide adenine dinucleotide - reduced + Pyruvate in the cytosol. L-lactate dehydrogenase (EC 1.1.1.27), encoded by ((LLMG_RS07210_missing or LLMG_RS02010_missing or ECQ_RS0109595) or (ECQ_RS0101125 or ECQ_RS0109595)) or (ECQ_RS0101125 or ECQ_RS0110365 or ECQ_RS0109600 or ECQ_RS0105660 or ECQ_RS0109440 or ECQ_RS0109595 or (ECQ_RS0103705 and ECQ_RS0103700 and ECQ_RS0103695)). Rhea 23444, 23445; KEGG R00703; MetaNetX MNXR101040.
- Coenzyme A + Nicotinamide adenine dinucleotide + Pyruvate → Acetyl-CoA + CO2 + Nicotinamide adenine dinucleotide - reduced in the cytosol. Pyruvate dehydrogenase (EC 1.2.1.-, 1.2.1.51, 1.2.4.1, 1.8.1.4, 2.3.1.12), encoded by (ECQ_RS0108975 and ECQ_RS0108970 and ECQ_RS0108965 and ECQ_RS0108980) or (ECQ_RS0108980 and ECQ_RS0108975 and b0114_missing). Rhea 28042, 28043; KEGG R00209; MetaNetX MNXR102425. Closed in the default model.
- ATP + H2O + Pyruvate → AMP + 2 H+ + Phosphoenolpyruvate + Phosphate in the cytosol. Phosphoenolpyruvate synthase (EC 2.7.9.2), encoded by ECQ_RS0110430. Rhea 11364, 11365; KEGG R00199; MetaNetX MNXR103140.
- D-Glucose 1-phosphate + H2O → D-Glucose + Phosphate in the cytosol. Glucose-1-phosphatase (EC 3.1.3.10), encoded by b3885_missing or b2293_missing or ECQ_RS0110210. Rhea 19933, 19934; KEGG R00304; MetaNetX MNXR99844.
- ATP + D-Glucose → ADP + D-Glucose 6-phosphate + H+ in the cytosol. Hexokinase (D-glucose:ATP) (EC 2.7.1.1, 2.7.1.2), encoded by ECQ_RS0102185. Rhea 17825, 17826; KEGG R00299; MetaNetX MNXR100612.
- D-Glucose 6-phosphate + H2O → D-Glucose + Phosphate in the cytosol. Glucose-6-phosphate phosphatase (EC 3.1.3.58, 3.1.3.9), encoded by b3826_missing or ECQ_RS0101005 or b2293_missing. Rhea 16689, 16690; KEGG R00303; MetaNetX MNXR99912.
- D-Glucose 6-phosphate ⇌ D-Fructose 6-phosphate in the cytosol. Glucose-6-phosphate isomerase (EC 5.3.1.9), encoded by ECQ_RS0107895. MetaNetX MNXR102535.
- ATP + D-Fructose 6-phosphate ⇌ ADP + D-Fructose 1,6-bisphosphate + H+ in the cytosol. Phosphofructokinase, PfkB (EC 2.7.1.11), encoded by ECQ_RS0107815. Rhea 16109, 16110; MetaNetX MNXR102507.
- D-Fructose 1,6-bisphosphate ⇌ Dihydroxyacetone phosphate + Glyceraldehyde 3-phosphate in the cytosol. Fructose-bisphosphate aldolase (EC 4.1.2.13), encoded by ECQ_RS0110445. Rhea 14729, 14730; KEGG R01068; MetaNetX MNXR99459.
- Dihydroxyacetone phosphate ⇌ Glyceraldehyde 3-phosphate in the cytosol. Triose-phosphate isomerase (EC 5.3.1.1), encoded by ECQ_RS0110440 or ECQ_RS0100655 or ECQ_RS0103590. Rhea 18585, 18586; KEGG R01015; MetaNetX MNXR104918.
- Glyceraldehyde 3-phosphate + Nicotinamide adenine dinucleotide + Phosphate ⇌ 3-Phospho-D-glyceroyl phosphate + H+ + Nicotinamide adenine dinucleotide - reduced in the cytosol. Glyceraldehyde-3-phosphate dehydrogenase (EC 1.2.1.12, 1.2.1.59), encoded by LLMG_RS02785_missing or ECQ_RS0103600. Rhea 10300, 10301; KEGG R01061; MetaNetX MNXR100040.
- 3-Phospho-D-glycerate + ATP ⇌ 3-Phospho-D-glyceroyl phosphate + ADP in the cytosol. Phosphoglycerate kinase (EC 2.7.2.3), encoded by ECQ_RS0103595. Rhea 14801, 14802; KEGG R01512; MetaNetX MNXR102538.
- D-Fructose 1,6-bisphosphate + H2O → D-Fructose 6-phosphate + Phosphate in the cytosol. Fructose-bisphosphatase (EC 3.1.3.11), encoded by b2930_missing or b4232_missing or b3925_missing or ECQ_RS0110210. Rhea 11064, 11065; MetaNetX MNXR99465.
- D-Glycerate 2-phosphate ⇌ 3-Phospho-D-glycerate in the cytosol. Phosphoglycerate mutase (EC 5.4.2.1, 5.4.2.11, 5.4.2.12), encoded by (((ECQ_RS0110775 or ECQ_RS0108380 or LLMG_RS07955_missing) or (ECQ_RS0108380 or b3612_missing)) or (lp_0205_missing or lp_0900_missing or ECQ_RS0106485 or lp_1785_missing or ECQ_RS0110775 or lp_2785_missing or lp_2868_missing or ECQ_RS0108380 or ECQ_RS0101665)) or (ECQ_RS0110450 or ECQ_RS0103830 or ECQ_RS0110775 or ECQ_RS0108380 or ECQ_RS0101665 or LAR_RS09175_missing or ECQ_RS0106485). Rhea 15901, 15902; KEGG R01518; MetaNetX MNXR102547.

Genes: ECQ_RS0103585, lp_1920_missing, ECQ_RS0110445, b2930_missing, b4232_missing, b3925_missing, ECQ_RS0110210, b3885_missing, b2293_missing, b3826_missing, ECQ_RS0101005, LLMG_RS02785_missing, ECQ_RS0103600, ECQ_RS0102185, LLMG_RS07210_missing, LLMG_RS02010_missing, ECQ_RS0109595, ECQ_RS0101125, ECQ_RS0110365, ECQ_RS0109600, ECQ_RS0105660, ECQ_RS0109440, ECQ_RS0103705, ECQ_RS0103700, ECQ_RS0103695, ECQ_RS0108975, ECQ_RS0108970, ECQ_RS0108965, ECQ_RS0108980, b0114_missing, ECQ_RS0107815, ECQ_RS0107895, ECQ_RS0103595, ECQ_RS0110775, ECQ_RS0108380, LLMG_RS07955_missing, b3612_missing, lp_0205_missing, lp_0900_missing, ECQ_RS0106485, lp_1785_missing, lp_2785_missing, lp_2868_missing, ECQ_RS0101665, ECQ_RS0110450, ECQ_RS0103830, LAR_RS09175_missing, ECQ_RS0110430, b1854_missing, ECQ_RS0104775, ECQ_RS0110440, ECQ_RS0100655, ECQ_RS0103590

Subsystem: Glycolysis / Gluconeogenesis